# Phosphatidylcholine Biosynthesis PC(20:0/18:0) (PW151869)

Organism: Bos taurus
Category: Metabolic
Propagated by homology from PW015439

## Description
Phosphatidylcholines (PC) are a class of phospholipids that incorporate a phosphocholine headgroup into a diacylglycerol backbone. They are the most abundant phospholipid in eukaryotic cell membranes and has both structural and signalling roles. In eukaryotes, there exist two phosphatidylcholine biosynthesis pathways: the Kennedy pathway and the methylation pathway. The Kennedy pathway begins with the direct phosphorylation of free choline into phosphocholine followed by conversion into CDP-choline and subsequently phosphatidylcholine. It is the major synthesis route in animals. The methylation pathway involves the 3 successive methylations of phosphatidylethanolamine to form phosphatidylcholine. The first reaction of the Kennedy pathway involves the cytosol-localized enzyme choline/ethanolamine kinase catalyzing the conversion of choline into phosphocholine. Second, choline-phosphate cytidylyltransferase, localized to the endoplasmic reticulum membrane, catalyzes the conversion of phosphocholine to CDP-choline. Last, choline/ethanolaminephosphotransferase catalyzes phosphatidylcholine biosynthesis from CDP-choline. It requires either magnesium or manganese ions as cofactors. A parallel Kennedy pathway forms phosphatidylethanolamine from ethanolamine - the only difference being a different enzyme, ethanolamine-phosphate cytidylyltransferase, catalyzing the second step. Phosphatidylethanolamine is also synthesized from phosphatidylserine in the mitochondrial membrane by phosphatidylserine decarboxylase. Phosphatidylethanolamine funnels into the methylation pathway in which phosphatidylethanolamine N-methyltransferase (PEMT) then catalyzes three sequential N-methylation steps to convert phosphatidylethanolamine to phosphatidylcholine. PEMT uses S-adenosyl-L-methionine as a methyl donor.

## Reactions among these elements
1. Ethanolamine + Adenosine triphosphate => O-Phosphoethanolamine + Adenosine diphosphate + Hydrogen Ion; catalysed by Choline/ethanolamine kinase
2. Cytidine triphosphate + O-Phosphoethanolamine => Pyrophosphate + CDP-ethanolamine; catalysed by Ethanolamine-phosphate cytidylyltransferase (PCYT2)
3. CDP-ethanolamine + DG(20:0/18:0/0:0) => Cytidine monophosphate + PE(20:0/18:0); catalysed by Choline/ethanolaminephosphotransferase
4. S-Adenosylmethionine + PE(20:0/18:0) => S-Adenosylhomocysteine + PE-NMe(20:0/18:0); catalysed by Phosphatidylethanolamine N-methyltransferase
5. PE-NMe(20:0/18:0) + S-Adenosylmethionine => PE-NMe2(20:0/18:0) + S-Adenosylhomocysteine; catalysed by Phosphatidylethanolamine N-methyltransferase
6. S-Adenosylmethionine + PE-NMe2(20:0/18:0) => S-Adenosylhomocysteine + PC(20:0/18:0); catalysed by Phosphatidylethanolamine N-methyltransferase
7. Choline + Adenosine triphosphate => Phosphorylcholine + Adenosine diphosphate; catalysed by Choline/ethanolamine kinase
8. Phosphorylcholine + Cytidine triphosphate + Hydrogen Ion => CDP-Choline + Pyrophosphate; catalysed by Choline-phosphate cytidylyltransferase (PCYT2)
9. CDP-Choline + DG(20:0/18:0/0:0) => Cytidine monophosphate + Hydrogen Ion + PC(20:0/18:0); catalysed by Choline/ethanolaminephosphotransferase
10. Phosphorylcholine => CDP-Choline; catalysed by Choline-phosphate cytidylyltransferase A (PCYT2)
11. PS(20:0/18:0) => PE(20:0/18:0) + Carbon dioxide; catalysed by Phosphatidylserine decarboxylase

## Proteins
Ethanolamine-phosphate cytidylyltransferase (PCYT2, Q5EA75); Phosphatidylethanolamine N-methyltransferase (PEMT, Q7YRH6); Choline-phosphate cytidylyltransferase; Choline/ethanolamine kinase; Choline/EthanolaminePhosphoTransferase

## Genes in the diagram
CHKA, CHPT1

## Metabolites
Adenosine diphosphate; Adenosine triphosphate; Carbon dioxide; CDP-Choline; CDP-ethanolamine; Choline; Cytidine monophosphate; Cytidine triphosphate; DG(20:0/18:0/0:0); Ethanolamine; Hydrogen Ion; O-Phosphoethanolamine; PC(20:0/18:0); PE(20:0/18:0); PE-NMe(20:0/18:0); PE-NMe2(20:0/18:0); Phosphorylcholine; PS(20:0/18:0); Pyrophosphate; S-Adenosylhomocysteine; S-Adenosylmethionine